Biosynthesis of secondary metabolites - Clostridium saccharolyticum WM1 (part 1 of 2)
KEGG pathway csh01110
Organism: Clostridium saccharolyticum WM1 (Prokaryotes > Bacteria > Clostridia > Lacrimispora)
Derived from the reference map by orthology, which does not show that the pathway is active here.
Class: Pathway map

Valine/isoleucine biosynthesis, pyruvate => valine / 2-oxobutanoate => isoleucine (module M00019, complete in this genome):
(1) Pyruvate <=> (S)-2-Acetolactate. (S)-2-Acetolactate + CO2 <=> 2 Pyruvate (R00226, EC 2.2.1.6). Catalysed by acetolactate synthase I/II/III large subunit: Closa_0571, Closa_3655; acetolactate synthase I/III small subunit: Closa_2207.
(2) (S)-2-Acetolactate <=> 3-Hydroxy-3-methyl-2-oxobutanoic acid (R05071, EC 1.1.1.86). Catalysed by ketol-acid reductoisomerase: Closa_2206.
(3) 3-Hydroxy-3-methyl-2-oxobutanoic acid <=> (R)-2,3-Dihydroxy-3-methylbutanoate. (R)-2,3-Dihydroxy-3-methylbutanoate + NADP+ <=> 3-Hydroxy-3-methyl-2-oxobutanoic acid + NADPH + H+ (R04440, EC 1.1.1.86). Catalysed by ketol-acid reductoisomerase: Closa_2206.
- Alternative to steps 2-3: (S)-2-Acetolactate => (R)-2,3-Dihydroxy-3-methylbutanoate. (R)-2,3-Dihydroxy-3-methylbutanoate + NADP+ <=> (S)-2-Acetolactate + NADPH + H+ (R04439, EC 1.1.1.86). Catalysed by ketol-acid reductoisomerase: Closa_2206.
(4) (R)-2,3-Dihydroxy-3-methylbutanoate <=> 3-Methyl-2-oxobutanoic acid. (R)-2,3-Dihydroxy-3-methylbutanoate <=> 3-Methyl-2-oxobutanoic acid + H2O (R04441, EC 4.2.1.9). Catalysed by dihydroxy-acid dehydratase: Closa_3326, Closa_3656.
(5) 3-Methyl-2-oxobutanoic acid <=> L-Valine. L-Valine + 2-Oxoglutarate <=> 3-Methyl-2-oxobutanoic acid + L-Glutamate (R01214, EC 2.6.1.42). Catalysed by branched-chain amino acid aminotransferase: Closa_2301.
(6) New starting compound: 2-Oxobutanoate <=> (S)-2-Aceto-2-hydroxybutanoate. Pyruvate + 2-Oxobutanoate <=> (S)-2-Aceto-2-hydroxybutanoate + CO2 (R08648, EC 2.2.1.6). Catalysed by acetolactate synthase I/II/III large subunit: Closa_0571, Closa_3655; acetolactate synthase I/III small subunit: Closa_2207.
(7) (S)-2-Aceto-2-hydroxybutanoate <=> (R)-3-Hydroxy-3-methyl-2-oxopentanoate (R05069, EC 1.1.1.86). Catalysed by ketol-acid reductoisomerase: Closa_2206.
(8) (R)-3-Hydroxy-3-methyl-2-oxopentanoate <=> (R)-2,3-Dihydroxy-3-methylpentanoate. (R)-2,3-Dihydroxy-3-methylpentanoate + NADP+ <=> (R)-3-Hydroxy-3-methyl-2-oxopentanoate + NADPH + H+ (R05068, EC 1.1.1.86). Catalysed by ketol-acid reductoisomerase: Closa_2206.
(9) (R)-2,3-Dihydroxy-3-methylpentanoate <=> (S)-3-Methyl-2-oxopentanoic acid. (R)-2,3-Dihydroxy-3-methylpentanoate <=> (S)-3-Methyl-2-oxopentanoic acid + H2O (R05070, EC 4.2.1.9). Catalysed by dihydroxy-acid dehydratase: Closa_3326, Closa_3656.
(10) (S)-3-Methyl-2-oxopentanoic acid <=> L-Isoleucine. L-Isoleucine + 2-Oxoglutarate <=> (S)-3-Methyl-2-oxopentanoic acid + L-Glutamate (R02199, EC 2.6.1.42). Catalysed by branched-chain amino acid aminotransferase: Closa_2301.

Histidine biosynthesis, PRPP => histidine (module M00026, complete in this genome):
(1) 5-Phospho-alpha-D-ribose 1-diphosphate <=> 1-(5-Phospho-D-ribosyl)-ATP. 1-(5-Phospho-D-ribosyl)-ATP + Diphosphate <=> ATP + 5-Phospho-alpha-D-ribose 1-diphosphate (R01071, EC 2.4.2.17). Catalysed by ATP phosphoribosyltransferase: Closa_1978; ATP phosphoribosyltransferase regulatory subunit: Closa_1977.
(2) 1-(5-Phospho-D-ribosyl)-ATP <=> Phosphoribosyl-AMP. 1-(5-Phospho-D-ribosyl)-ATP + H2O <=> Phosphoribosyl-AMP + Diphosphate (R04035, EC 3.6.1.31). Catalysed by phosphoribosyl-AMP cyclohydrolase / phosphoribosyl-ATP pyrophosphohydrolase: Closa_1982.
(3) Phosphoribosyl-AMP <=> 5-(5-Phospho-D-ribosylaminoformimino)-1-(5-phosphoribosyl)-imidazole-4-carboxamide. Phosphoribosyl-AMP + H2O <=> 5-(5-Phospho-D-ribosylaminoformimino)-1-(5-phosphoribosyl)-imidazole-4-carboxamide (R04037, EC 3.5.4.19). Catalysed by phosphoribosyl-AMP cyclohydrolase / phosphoribosyl-ATP pyrophosphohydrolase: Closa_1982.
(4) 5-(5-Phospho-D-ribosylaminoformimino)-1-(5-phosphoribosyl)-imidazole-4-carboxamide <=> N-(5'-Phospho-D-1'-ribulosylformimino)-5-amino-1-(5''-phospho-D-ribosyl)-4-imidazolecarboxamide (R04640, EC 5.3.1.16). Catalysed by phosphoribosylformimino-5-aminoimidazole carboxamide ribotide isomerase: Closa_1981.
(5) N-(5'-Phospho-D-1'-ribulosylformimino)-5-amino-1-(5''-phospho-D-ribosyl)-4-imidazolecarboxamide <=> D-erythro-1-(Imidazol-4-yl)glycerol 3-phosphate. N-(5'-Phospho-D-1'-ribulosylformimino)-5-amino-1-(5''-phospho-D-ribosyl)-4-imidazolecarboxamide + L-Glutamine <=> D-erythro-1-(Imidazol-4-yl)glycerol 3-phosphate + 1-(5'-Phosphoribosyl)-5-amino-4-imidazolecarboxamide + L-Glutamate (R04558, EC 4.3.2.10). Catalysed by imidazole glycerol-phosphate synthase subunit HisF: Closa_3374; imidazole glycerol-phosphate synthase subunit HisH: Closa_3375.
(6) D-erythro-1-(Imidazol-4-yl)glycerol 3-phosphate <=> 3-(Imidazol-4-yl)-2-oxopropyl phosphate. D-erythro-1-(Imidazol-4-yl)glycerol 3-phosphate <=> 3-(Imidazol-4-yl)-2-oxopropyl phosphate + H2O (R03457, EC 4.2.1.19). Catalysed by imidazoleglycerol-phosphate dehydratase: Closa_1980.
(7) 3-(Imidazol-4-yl)-2-oxopropyl phosphate <=> L-Histidinol phosphate. L-Histidinol phosphate + 2-Oxoglutarate <=> 3-(Imidazol-4-yl)-2-oxopropyl phosphate + L-Glutamate (R03243, EC 2.6.1.9). Catalysed by histidinol-phosphate aminotransferase: Closa_1262.
(8) L-Histidinol phosphate <=> L-Histidinol. L-Histidinol phosphate + H2O <=> L-Histidinol + Orthophosphate (R03013, EC 3.1.3.15). Catalysed by histidinol-phosphatase (PHP family): Closa_0467, Closa_0827.
(9) L-Histidinol <=> L-Histidinal. L-Histidinol + NAD+ <=> L-Histidinal + NADH + H+ (R03012, EC 1.1.1.23). Catalysed by histidinol dehydrogenase: Closa_1979.
(10) L-Histidinal <=> L-Histidine. L-Histidinal + H2O + NAD+ <=> L-Histidine + NADH + H+ (R01163, EC 1.1.1.23). Catalysed by histidinol dehydrogenase: Closa_1979.

Lysine biosynthesis, DAP aminotransferase pathway, aspartate => lysine (module M00527, complete in this genome):
(1) L-Aspartate <=> 4-Phospho-L-aspartate. ATP + L-Aspartate <=> ADP + 4-Phospho-L-aspartate (R00480, EC 2.7.2.4). Catalysed by aspartate kinase: Closa_0618, Closa_0940.
(2) 4-Phospho-L-aspartate <=> L-Aspartate 4-semialdehyde. L-Aspartate 4-semialdehyde + Orthophosphate + NADP+ <=> 4-Phospho-L-aspartate + NADPH + H+ (R02291, EC 1.2.1.11). Catalysed by aspartate-semialdehyde dehydrogenase: Closa_1872.
(3) L-Aspartate 4-semialdehyde <=> (2S,4S)-4-Hydroxy-2,3,4,5-tetrahydrodipicolinate. L-Aspartate 4-semialdehyde + Pyruvate <=> (2S,4S)-4-Hydroxy-2,3,4,5-tetrahydrodipicolinate + H2O (R10147, EC 4.3.3.7). Catalysed by 4-hydroxy-tetrahydrodipicolinate synthase: Closa_0222, Closa_1573.
(4) (2S,4S)-4-Hydroxy-2,3,4,5-tetrahydrodipicolinate <=> 2,3,4,5-Tetrahydrodipicolinate. 2,3,4,5-Tetrahydrodipicolinate + NAD+ + H2O <=> (2S,4S)-4-Hydroxy-2,3,4,5-tetrahydrodipicolinate + NADH + H+ (R04198, EC 1.17.1.8). Catalysed by 4-hydroxy-tetrahydrodipicolinate reductase: Closa_1574. Alternatively: 2,3,4,5-Tetrahydrodipicolinate + NADP+ + H2O <=> (2S,4S)-4-Hydroxy-2,3,4,5-tetrahydrodipicolinate + NADPH + H+ (R04199, EC 1.17.1.8). Catalysed by 4-hydroxy-tetrahydrodipicolinate reductase: Closa_1574.
(5) 2,3,4,5-Tetrahydrodipicolinate <=> LL-2,6-Diaminoheptanedioate. LL-2,6-Diaminoheptanedioate + 2-Oxoglutarate <=> 2,3,4,5-Tetrahydrodipicolinate + L-Glutamate + H2O (R07613, EC 2.6.1.83). Catalysed by LL-diaminopimelate aminotransferase: Closa_1275.
(6) LL-2,6-Diaminoheptanedioate <=> meso-2,6-Diaminoheptanedioate (R02735, EC 5.1.1.7). Catalysed by diaminopimelate epimerase: Closa_1259, Closa_1274.
(7) meso-2,6-Diaminoheptanedioate <=> L-Lysine. meso-2,6-Diaminoheptanedioate <=> L-Lysine + CO2 (R00451, EC 4.1.1.20). Catalysed by diaminopimelate decarboxylase: Closa_0671, Closa_2618.

Tryptophan biosynthesis, chorismate => tryptophan (module M00023, complete in this genome):
(1) Chorismate <=> Anthranilate. Chorismate + Ammonia <=> Anthranilate + Pyruvate + H2O (R00985, EC 4.1.3.27). Catalysed by anthranilate synthase component I: Closa_3620; anthranilate synthase component II: Closa_3621. Alternatively: Chorismate + L-Glutamine <=> Anthranilate + Pyruvate + L-Glutamate (R00986, EC 4.1.3.27). Catalysed by anthranilate synthase component I: Closa_3620; anthranilate synthase component II: Closa_3621.
(2) Anthranilate <=> N-(5-Phospho-D-ribosyl)anthranilate. N-(5-Phospho-D-ribosyl)anthranilate + Diphosphate <=> Anthranilate + 5-Phospho-alpha-D-ribose 1-diphosphate (R01073, EC 2.4.2.18). Catalysed by anthranilate phosphoribosyltransferase: Closa_3622.
(3) N-(5-Phospho-D-ribosyl)anthranilate <=> 1-(2-Carboxyphenylamino)-1-deoxy-D-ribulose 5-phosphate (R03509, EC 5.3.1.24). Catalysed by phosphoribosylanthranilate isomerase: Closa_3624.
(4) 1-(2-Carboxyphenylamino)-1-deoxy-D-ribulose 5-phosphate <=> Indoleglycerol phosphate. 1-(2-Carboxyphenylamino)-1-deoxy-D-ribulose 5-phosphate <=> Indoleglycerol phosphate + CO2 + H2O (R03508, EC 4.1.1.48). Catalysed by indole-3-glycerol phosphate synthase: Closa_3623.
(5) Indoleglycerol phosphate <=> L-Tryptophan. L-Serine + Indoleglycerol phosphate <=> L-Tryptophan + D-Glyceraldehyde 3-phosphate + H2O (R02722, EC 4.2.1.20). Catalysed by tryptophan synthase alpha chain: Closa_2560, Closa_3626; tryptophan synthase beta chain: Closa_3625.

Leucine biosynthesis, 2-oxoisovalerate => 2-oxoisocaproate (module M00432, complete in this genome):
(1) 3-Methyl-2-oxobutanoic acid + Acetyl-CoA <=> alpha-Isopropylmalate. alpha-Isopropylmalate + CoA <=> Acetyl-CoA + 3-Methyl-2-oxobutanoic acid + H2O (R01213, EC 2.3.3.13). Catalysed by 2-isopropylmalate synthase: Closa_3840.
(2) alpha-Isopropylmalate <=> (2R,3S)-3-Isopropylmalate. alpha-Isopropylmalate <=> 2-Isopropylmaleate + H2O (R03968, EC 4.2.1.33). Catalysed by 3-isopropylmalate/(R)-2-methylmalate dehydratase large subunit: Closa_2204; 3-isopropylmalate/(R)-2-methylmalate dehydratase small subunit: Closa_2203. Then: (2R,3S)-3-Isopropylmalate <=> 2-Isopropylmaleate + H2O (R04001, EC 4.2.1.33). Catalysed by 3-isopropylmalate/(R)-2-methylmalate dehydratase large subunit: Closa_2204; 3-isopropylmalate/(R)-2-methylmalate dehydratase small subunit: Closa_2203.
(3) (2R,3S)-3-Isopropylmalate => 4-Methyl-2-oxopentanoate. (2R,3S)-3-Isopropylmalate + NAD+ <=> (2S)-2-Isopropyl-3-oxosuccinate + NADH + H+ (R04426, EC 1.1.1.85). Catalysed by 3-isopropylmalate dehydrogenase: Closa_3657. Then: 4-Methyl-2-oxopentanoate + CO2 <=> (2S)-2-Isopropyl-3-oxosuccinate (R01652). Non-enzymatic.

dTDP-L-Rha biosynthesis, Glc-1P => dTDP-L-Rha (module M00793, complete in this genome):
(1) D-Glucose 1-phosphate <=> dTDP-glucose. dTTP + D-Glucose 1-phosphate <=> Diphosphate + dTDP-glucose (R02328, EC 2.7.7.24). Catalysed by glucose-1-phosphate thymidylyltransferase: Closa_0399.
(2) dTDP-glucose <=> dTDP-4-oxo-6-deoxy-D-glucose. dTDP-glucose <=> dTDP-4-oxo-6-deoxy-D-glucose + H2O (R06513, EC 4.2.1.46). Catalysed by dTDP-glucose 4,6-dehydratase: Closa_0400.
(3) dTDP-4-oxo-6-deoxy-D-glucose <=> dTDP-4-dehydro-beta-L-rhamnose (R06514, EC 5.1.3.13). Catalysed by dTDP-4-dehydrorhamnose 3,5-epimerase: Closa_3477, Closa_3805.
(4) dTDP-4-dehydro-beta-L-rhamnose <=> dTDP-L-rhamnose. dTDP-L-rhamnose + NADP+ <=> dTDP-4-dehydro-beta-L-rhamnose + NADPH + H+ (R02777, EC 1.1.1.133). Catalysed by dTDP-4-dehydrorhamnose reductase: Closa_0401, Closa_0657.

Cysteine biosynthesis, serine => cysteine (module M00021, complete in this genome):
(1) L-Serine <=> O-Acetyl-L-serine. L-Serine + Acetyl-CoA <=> O-Acetyl-L-serine + CoA (R00586, EC 2.3.1.30). Catalysed by serine O-acetyltransferase: Closa_0381.
(2) O-Acetyl-L-serine + Hydrogen sulfide <=> L-Cysteine. O-Acetyl-L-serine + Hydrogen sulfide <=> L-Cysteine + Acetate (R00897, EC 2.5.1.47). Catalysed by cysteine synthase: Closa_2227, Closa_2921.

Riboflavin biosynthesis, plants and bacteria, GTP => riboflavin/FMN/FAD (module M00125, partly present):
(1) GTP <=> 2,5-Diamino-6-(5-phospho-D-ribosylamino)pyrimidin-4(3H)-one. GTP + 4 H2O <=> Formate + 2,5-Diamino-6-(5-phospho-D-ribosylamino)pyrimidin-4(3H)-one + 2 Orthophosphate (R00425, EC 3.5.4.25). Catalysed by 3,4-dihydroxy 2-butanone 4-phosphate synthase / GTP cyclohydrolase II: Closa_3183.
(2) 2,5-Diamino-6-(5-phospho-D-ribosylamino)pyrimidin-4(3H)-one <=> 5-Amino-6-(5'-phosphoribosylamino)uracil. 2,5-Diamino-6-(5-phospho-D-ribosylamino)pyrimidin-4(3H)-one + H2O <=> 5-Amino-6-(5'-phosphoribosylamino)uracil + Ammonia (R03459, EC 3.5.4.26). Catalysed by diaminohydroxyphosphoribosylaminopyrimidine deaminase / 5-amino-6-(5-phosphoribosylamino)uracil reductase: Closa_3185.
(3) 5-Amino-6-(5'-phosphoribosylamino)uracil <=> 5-Amino-6-(5'-phospho-D-ribitylamino)uracil. 5-Amino-6-(5'-phospho-D-ribitylamino)uracil + NADP+ <=> 5-Amino-6-(5'-phosphoribosylamino)uracil + NADPH + H+ (R03458, EC 1.1.1.193). Catalysed by diaminohydroxyphosphoribosylaminopyrimidine deaminase / 5-amino-6-(5-phosphoribosylamino)uracil reductase: Closa_3185.
(4) 5-Amino-6-(5'-phospho-D-ribitylamino)uracil <=> 5-Amino-6-(1-D-ribitylamino)uracil. Reaction R07280. No gene is listed for this step.
(5) New starting compound: D-Ribulose 5-phosphate <=> L-3,4-Dihydroxybutan-2-one 4-phosphate. D-Ribulose 5-phosphate <=> L-3,4-Dihydroxybutan-2-one 4-phosphate + Formate (R07281, EC 4.1.99.12). Catalysed by 3,4-dihydroxy 2-butanone 4-phosphate synthase / GTP cyclohydrolase II: Closa_3183.
(6) 5-Amino-6-(1-D-ribitylamino)uracil + L-3,4-Dihydroxybutan-2-one 4-phosphate <=> 6,7-Dimethyl-8-(D-ribityl)lumazine. 5-Amino-6-(1-D-ribitylamino)uracil + L-3,4-Dihydroxybutan-2-one 4-phosphate <=> 6,7-Dimethyl-8-(D-ribityl)lumazine + 2 H2O + Orthophosphate (R04457, EC 2.5.1.78). Catalysed by 6,7-dimethyl-8-ribityllumazine synthase: Closa_3182.
(7) 6,7-Dimethyl-8-(D-ribityl)lumazine <=> Riboflavin. 2 6,7-Dimethyl-8-(D-ribityl)lumazine <=> Riboflavin + 5-Amino-6-(1-D-ribitylamino)uracil (R00066, EC 2.5.1.9). Catalysed by riboflavin synthase: Closa_3184.
(8) Riboflavin <=> FMN. ATP + Riboflavin <=> ADP + FMN (R00549, EC 2.7.1.26). Catalysed by riboflavin kinase / FMN adenylyltransferase: Closa_2978.
(9) FMN <=> FAD. ATP + FMN <=> Diphosphate + FAD (R00161, EC 2.7.7.2). Catalysed by riboflavin kinase / FMN adenylyltransferase: Closa_2978.

C5 isoprenoid biosynthesis, non-mevalonate pathway (module M00096, partly present):
(1) D-Glyceraldehyde 3-phosphate + Pyruvate <=> 1-Deoxy-D-xylulose 5-phosphate. Pyruvate + D-Glyceraldehyde 3-phosphate <=> 1-Deoxy-D-xylulose 5-phosphate + CO2 (R05636, EC 2.2.1.7). Catalysed by 1-deoxy-D-xylulose-5-phosphate synthase: Closa_3236.
(2) 1-Deoxy-D-xylulose 5-phosphate <=> 2-C-Methyl-D-erythritol 4-phosphate. 2-C-Methyl-D-erythritol 4-phosphate + NADP+ <=> 1-Deoxy-D-xylulose 5-phosphate + NADPH + H+ (R05688, EC 1.1.1.267). Catalysed by 1-deoxy-D-xylulose-5-phosphate reductoisomerase: Closa_1858.
(3) 2-C-Methyl-D-erythritol 4-phosphate <=> 4-(Cytidine 5'-diphospho)-2-C-methyl-D-erythritol. 2-C-Methyl-D-erythritol 4-phosphate + CTP <=> 4-(Cytidine 5'-diphospho)-2-C-methyl-D-erythritol + Diphosphate (R05633, EC 2.7.7.60). Catalysed by 2-C-methyl-D-erythritol 4-phosphate cytidylyltransferase: Closa_0629.
(4) 4-(Cytidine 5'-diphospho)-2-C-methyl-D-erythritol <=> 2-Phospho-4-(cytidine 5'-diphospho)-2-C-methyl-D-erythritol. 4-(Cytidine 5'-diphospho)-2-C-methyl-D-erythritol + ATP <=> 2-Phospho-4-(cytidine 5'-diphospho)-2-C-methyl-D-erythritol + ADP (R05634, EC 2.7.1.148). Catalysed by 4-diphosphocytidyl-2-C-methyl-D-erythritol kinase: Closa_0519.
(5) 2-Phospho-4-(cytidine 5'-diphospho)-2-C-methyl-D-erythritol <=> 2-C-Methyl-D-erythritol 2,4-cyclodiphosphate. 2-Phospho-4-(cytidine 5'-diphospho)-2-C-methyl-D-erythritol <=> 2-C-Methyl-D-erythritol 2,4-cyclodiphosphate + CMP (R05637, EC 4.6.1.12). Catalysed by 2-C-methyl-D-erythritol 2,4-cyclodiphosphate synthase: Closa_1295.
(6) 2-C-Methyl-D-erythritol 2,4-cyclodiphosphate <=> 1-Hydroxy-2-methyl-2-butenyl 4-diphosphate. 2-C-Methyl-D-erythritol 2,4-cyclodiphosphate + 2 Reduced ferredoxin <=> 1-Hydroxy-2-methyl-2-butenyl 4-diphosphate + H2O + 2 Oxidized ferredoxin (R08689, EC 1.17.7.1). Catalysed by (E)-4-hydroxy-3-methylbut-2-enyl-diphosphate synthase: Closa_1860. Alternatively: 1-Hydroxy-2-methyl-2-butenyl 4-diphosphate + H2O + Oxidized flavodoxin <=> 2-C-Methyl-D-erythritol 2,4-cyclodiphosphate + Reduced flavodoxin (R10859, EC 1.17.7.3). Catalysed by (E)-4-hydroxy-3-methylbut-2-enyl-diphosphate synthase: Closa_1860.
(7) 1-Hydroxy-2-methyl-2-butenyl 4-diphosphate <=> Isopentenyl diphosphate. 1-Hydroxy-2-methyl-2-butenyl 4-diphosphate + 2 Reduced ferredoxin + 2 H+ <=> Isopentenyl diphosphate + 2 Oxidized ferredoxin + H2O (R05884, EC 1.17.7.4). Catalysed by 4-hydroxy-3-methylbut-2-en-1-yl diphosphate reductase: Closa_0959.
(8) Isopentenyl diphosphate <=> Dimethylallyl diphosphate. Reaction R01123. No gene is listed for this step.

Siroheme biosynthesis, glutamyl-tRNA => siroheme (module M00846, partly present):
(1) L-Glutamyl-tRNA(Glu) <=> (S)-4-Amino-5-oxopentanoate. L-Glutamyl-tRNA(Glu) + NADPH + H+ <=> (S)-4-Amino-5-oxopentanoate + tRNA(Glu) + NADP+ (R04109, EC 1.2.1.70). Catalysed by glutamyl-tRNA reductase: Closa_3083.
(2) (S)-4-Amino-5-oxopentanoate <=> 5-Aminolevulinate. 5-Aminolevulinate <=> (S)-4-Amino-5-oxopentanoate (R02272, EC 5.4.3.8). Catalysed by glutamate-1-semialdehyde 2,1-aminomutase: Closa_3079.
(3) 5-Aminolevulinate <=> Porphobilinogen. 2 5-Aminolevulinate <=> Porphobilinogen + 2 H2O (R00036, EC 4.2.1.24). Catalysed by porphobilinogen synthase: Closa_1696.
(4) Porphobilinogen <=> Hydroxymethylbilane. 4 Porphobilinogen + H2O <=> Hydroxymethylbilane + 4 Ammonia (R00084, EC 2.5.1.61). Catalysed by hydroxymethylbilane synthase: Closa_3081.
(5) Hydroxymethylbilane <=> Uroporphyrinogen III. Hydroxymethylbilane <=> Uroporphyrinogen III + H2O (R03165, EC 4.2.1.75). Catalysed by uroporphyrinogen III methyltransferase / synthase: Closa_3080.
(6) Uroporphyrinogen III <=> Precorrin 2. 2 S-Adenosyl-L-methionine + Uroporphyrinogen III <=> 2 S-Adenosyl-L-homocysteine + Precorrin 2 (R03194, EC 2.1.1.107). Catalysed by uroporphyrinogen III methyltransferase / synthase: Closa_3080.
(7) Precorrin 2 <=> Sirohydrochlorin. Precorrin 2 + NAD+ <=> Sirohydrochlorin + NADH + H+ (R03947, EC 1.3.1.76). Catalysed by precorrin-2 dehydrogenase: Closa_3082.
(8) Sirohydrochlorin <=> Siroheme. Reaction R02864. No gene is listed for this step.

Shikimate pathway, phosphoenolpyruvate + erythrose-4P => chorismate (module M00022, partly present):
(1) Phosphoenolpyruvate + D-Erythrose 4-phosphate <=> 2-Dehydro-3-deoxy-D-arabino-heptonate 7-phosphate. Phosphoenolpyruvate + D-Erythrose 4-phosphate + H2O <=> 2-Dehydro-3-deoxy-D-arabino-heptonate 7-phosphate + Orthophosphate (R01826, EC 2.5.1.54). Catalysed by 3-deoxy-7-phosphoheptulonate synthase: Closa_3371; 3-deoxy-7-phosphoheptulonate synthase: Closa_1664.
(2) 2-Dehydro-3-deoxy-D-arabino-heptonate 7-phosphate <=> 3-Dehydroquinate. 2-Dehydro-3-deoxy-D-arabino-heptonate 7-phosphate <=> 3-Dehydroquinate + Orthophosphate (R03083, EC 4.2.3.4). Catalysed by 3-dehydroquinate synthase: Closa_2031.
(3) 3-Dehydroquinate <=> 3-Dehydroshikimate. 3-Dehydroquinate <=> 3-Dehydroshikimate + H2O (R03084, EC 4.2.1.10). Catalysed by 3-dehydroquinate dehydratase II: Closa_2332.
(4) 3-Dehydroshikimate <=> Shikimate. Reaction R02413. No gene is listed for this step.
(5) Shikimate <=> Shikimate 3-phosphate. ATP + Shikimate <=> ADP + Shikimate 3-phosphate (R02412, EC 2.7.1.71). Catalysed by shikimate kinase: Closa_0087, Closa_2586.
(6) Shikimate 3-phosphate <=> 5-O-(1-Carboxyvinyl)-3-phosphoshikimate. Phosphoenolpyruvate + Shikimate 3-phosphate <=> Orthophosphate + 5-O-(1-Carboxyvinyl)-3-phosphoshikimate (R03460, EC 2.5.1.19). Catalysed by 3-phosphoshikimate 1-carboxyvinyltransferase: Closa_1662.
(7) 5-O-(1-Carboxyvinyl)-3-phosphoshikimate <=> Chorismate. 5-O-(1-Carboxyvinyl)-3-phosphoshikimate <=> Chorismate + Orthophosphate (R01714, EC 4.2.3.5). Catalysed by chorismate synthase: Closa_3893.

Threonine biosynthesis, aspartate => homoserine => threonine (module M00018, partly present):
(1) L-Aspartate <=> 4-Phospho-L-aspartate. Reaction R00480 (Closa_0618, Closa_0940), as in step 1 of module M00527.
(2) 4-Phospho-L-aspartate <=> L-Aspartate 4-semialdehyde. Reaction R02291 (Closa_1872), as in step 2 of module M00527.
(3) L-Aspartate 4-semialdehyde <=> L-Homoserine. L-Homoserine + NAD+ <=> L-Aspartate 4-semialdehyde + NADH + H+ (R01773, EC 1.1.1.3). Catalysed by homoserine dehydrogenase: Closa_0617. Alternatively: L-Homoserine + NADP+ <=> L-Aspartate 4-semialdehyde + NADPH + H+ (R01775, EC 1.1.1.3). Catalysed by homoserine dehydrogenase: Closa_0617.
(4) L-Homoserine <=> O-Phospho-L-homoserine. Reaction R01771. No gene is listed for this step.
(5) O-Phospho-L-homoserine <=> L-Threonine. O-Phospho-L-homoserine + H2O <=> L-Threonine + Orthophosphate (R01466, EC 4.2.3.1). Catalysed by threonine synthase: Closa_0463.

Ornithine-ammonia cycle (module M00978, partly present):
(1) Ammonia <=> L-Glutamine. ATP + L-Glutamate + Ammonia <=> ADP + Orthophosphate + L-Glutamine (R00253, EC 6.3.1.2). Catalysed by glutamine synthetase: Closa_0466, Closa_1272.
(2) L-Glutamine <=> Carbamoyl phosphate. 2 ATP + L-Glutamine + HCO3- + H2O <=> 2 ADP + Orthophosphate + L-Glutamate + Carbamoyl phosphate (R00575, EC 6.3.5.5). Catalysed by carbamoyl-phosphate synthase large subunit: Closa_1282, Closa_3825; carbamoyl-phosphate synthase small subunit: Closa_1281.
(3) Carbamoyl phosphate <=> L-Citrulline. Carbamoyl phosphate + L-Ornithine <=> Orthophosphate + L-Citrulline (R01398, EC 2.1.3.3). Catalysed by ornithine carbamoyltransferase: Closa_2493.
(4) L-Citrulline <=> N-(L-Arginino)succinate. ATP + L-Citrulline + L-Aspartate <=> AMP + Diphosphate + N-(L-Arginino)succinate (R01954, EC 6.3.4.5). Catalysed by argininosuccinate synthase: Closa_3289.
(5) N-(L-Arginino)succinate <=> L-Arginine. N-(L-Arginino)succinate <=> Fumarate + L-Arginine (R01086, EC 4.3.2.1). Catalysed by argininosuccinate lyase: Closa_0820.
(6) L-Arginine <=> CO2 + Ammonia. Reaction R13308. No gene is listed for this step.

Trehalose biosynthesis, D-glucose-1P => trehalose (module M00565, partly present):
(1) D-Glucose 1-phosphate <=> ADP-glucose. ATP + D-Glucose 1-phosphate <=> Diphosphate + ADP-glucose (R00948, EC 2.7.7.27). Catalysed by glucose-1-phosphate adenylyltransferase: Closa_0120, Closa_0121.
(2) ADP-glucose <=> Amylose. ADP-glucose + Amylose <=> ADP + Amylose (R02421, EC 2.4.1.21). Catalysed by starch synthase: Closa_3225.
(3) Amylose <=> Starch (R02110, EC 2.4.1.18). Catalysed by 1,4-alpha-glucan branching enzyme: Closa_0126, Closa_3888.
(4) Starch <=> Maltodextrin. Starch + n H2O <=> (n+1) Maltodextrin (R11261, EC 3.2.1.68). Catalysed by isoamylase: Closa_4120.
(5) Maltodextrin <=> 1-alpha-D-[(1->4)-alpha-D-Glucosyl](n-1)-alpha-D-glucopyranoside. Reaction R01824. No gene is listed for this step.
(6) 1-alpha-D-[(1->4)-alpha-D-Glucosyl](n-1)-alpha-D-glucopyranoside <=> alpha,alpha-Trehalose. Reaction R11256. No gene is listed for this step.

Phenylalanine biosynthesis, chorismate => phenylpyruvate => phenylalanine (module M00024, partly present):
(1) Chorismate <=> Prephenate (R01715, EC 5.4.99.5). Catalysed by chorismate mutase: Closa_0616; chorismate mutase / prephenate dehydratase: Closa_0449.
(2) Prephenate <=> Phenylpyruvate. Prephenate <=> Phenylpyruvate + H2O + CO2 (R01373, EC 4.2.1.51). Catalysed by chorismate mutase / prephenate dehydratase: Closa_0449.
(3) Phenylpyruvate <=> L-Phenylalanine. L-Phenylalanine + 2-Oxoglutarate <=> Phenylpyruvate + L-Glutamate (R00694, EC 2.6.1.1, 2.6.1.9). Catalysed by histidinol-phosphate aminotransferase: Closa_1262; aspartate aminotransferase: Closa_1261.

C10-C20 isoprenoid biosynthesis, bacteria (module M00364, partly present):
(1) Dimethylallyl diphosphate + Isopentenyl diphosphate <=> Geranyl diphosphate. Dimethylallyl diphosphate + Isopentenyl diphosphate <=> Diphosphate + Geranyl diphosphate (R01658, EC 2.5.1.1). Catalysed by geranylgeranyl diphosphate synthase, type II: Closa_3237.
(2) Geranyl diphosphate + Isopentenyl diphosphate <=> trans,trans-Farnesyl diphosphate. Geranyl diphosphate + Isopentenyl diphosphate <=> Diphosphate + trans,trans-Farnesyl diphosphate (R02003, EC 2.5.1.10). Catalysed by geranylgeranyl diphosphate synthase, type II: Closa_3237.
(3) trans,trans-Farnesyl diphosphate + Isopentenyl diphosphate <=> Geranylgeranyl diphosphate. trans,trans-Farnesyl diphosphate + Isopentenyl diphosphate <=> Diphosphate + Geranylgeranyl diphosphate (R02061, EC 2.5.1.29). Catalysed by geranylgeranyl diphosphate synthase, type II: Closa_3237.

Further reactions:
- 2,3-Dimethyl-5-phytylquinol <=> gamma-Tocopherol (R07502, EC 5.5.1.24). Catalysed by tocopherol cyclase: Closa_1049.
- 2-Methyl-6-phytylquinol <=> delta-Tocopherol (R07503, EC 5.5.1.24). Catalysed by tocopherol cyclase: Closa_1049.
- 6-Geranylgeranyl-2,3-dimethylbenzene-1,4-diol <=> gamma-Tocotrienol. gamma-Tocotrienol <=> 6-Geranylgeranyl-2,3-dimethylbenzene-1,4-diol (R10624, EC 5.5.1.24). Catalysed by tocopherol cyclase: Closa_1049.
- 6-Geranylgeranyl-2-methylbenzene-1,4-diol <=> delta-Tocotrienol. delta-Tocotrienol <=> 6-Geranylgeranyl-2-methylbenzene-1,4-diol (R10623, EC 5.5.1.24). Catalysed by tocopherol cyclase: Closa_1049.
- trans-Anhydromevalonate 5-phosphate <=> Isopentenyl phosphate. trans-Anhydromevalonate 5-phosphate <=> Isopentenyl phosphate + CO2 (R12895, EC 4.1.1.126). Catalysed by flavin prenyltransferase: Closa_4256.
- Uroporphyrinogen III <=> Coproporphyrinogen III. Uroporphyrinogen III <=> Coproporphyrinogen III + 4 CO2 (R03197, EC 4.1.1.37). Catalysed by uroporphyrinogen decarboxylase: Closa_1289.
- 2-Phosphoglycolate <=> Glycolate. 2-Phosphoglycolate + H2O <=> Glycolate + Orthophosphate (R01334, EC 3.1.3.18). Catalysed by phosphoglycolate phosphatase: Closa_2198, Closa_2437, Closa_4270.
- Glycine <=> L-Serine. 5,10-Methylenetetrahydrofolate + Glycine + H2O <=> Tetrahydrofolate + L-Serine (R00945, EC 2.1.2.1). Catalysed by glycine hydroxymethyltransferase: Closa_0655.
- Hydroxypyruvate <=> D-Glycerate. D-Glycerate + NAD+ <=> Hydroxypyruvate + NADH + H+ (R01388, EC 1.1.1.29). Catalysed by glycerate dehydrogenase: Closa_1790.
- Glycine <=> Ammonia. Glycine + Tetrahydrofolate + NAD+ <=> 5,10-Methylenetetrahydrofolate + Ammonia + CO2 + NADH + H+ (R01221, EC 1.4.1.27). Catalysed by glycine cleavage system P protein (glycine dehydrogenase) subunit 1: Closa_1528; glycine cleavage system P protein (glycine dehydrogenase) subunit 2: Closa_1529; dihydrolipoyl dehydrogenase: Closa_1168, Closa_1531, Closa_2861; glycine cleavage system T protein (aminomethyltransferase): Closa_1526; glycine cleavage system H protein: Closa_1527.
- 1,4-Dihydroxy-2-naphthoate + all-trans-Polyprenyl diphosphate <=> Demethylmenaquinol. all-trans-Polyprenyl diphosphate + 1,4-Dihydroxy-2-naphthoate <=> Demethylmenaquinol + Diphosphate + CO2 (R10757, EC 2.5.1.74). Catalysed by 1,4-dihydroxy-2-naphthoate polyprenyltransferase: Closa_3640.
- 4-Hydroxybenzoate + all-trans-Polyprenyl diphosphate <=> 4-Hydroxy-3-polyprenylbenzoate. all-trans-Polyprenyl diphosphate + 4-Hydroxybenzoate <=> 4-Hydroxy-3-polyprenylbenzoate + Diphosphate (R05000, EC 2.5.1.39). Catalysed by 4-hydroxybenzoate polyprenyltransferase: Closa_4255.
- 4-Hydroxy-3-polyprenylbenzoate <=> 2-Polyprenylphenol. 2-Polyprenylphenol + CO2 <=> 4-Hydroxy-3-polyprenylbenzoate (R04985, EC 4.1.1.98). Catalysed by 4-hydroxy-3-polyprenylbenzoate decarboxylase: Closa_4254; flavin prenyltransferase: Closa_4256.
- D-Fructose 6-phosphate <=> D-Mannose 6-phosphate. D-Mannose 6-phosphate <=> D-Fructose 6-phosphate (R00772, EC 5.3.1.8). Catalysed by mannose-6-phosphate isomerase: Closa_2875.
- Anthraniloyl-CoA <=> 2-Methylquinolin-4-ol. Anthraniloyl-CoA + 2 Malonyl-CoA <=> 2-Methylquinolin-4-ol + 3 CO2 + 3 CoA (R12049, EC 2.3.1.-). Catalysed by acyl carrier protein: Closa_0031, Closa_1918.
- Indoleglycerol phosphate <=> Indole. Indoleglycerol phosphate <=> Indole + D-Glyceraldehyde 3-phosphate (R02340, EC 4.2.1.20). Catalysed by tryptophan synthase alpha chain: Closa_2560, Closa_3626; tryptophan synthase beta chain: Closa_3625.
- L-Methionine <=> S-Adenosyl-L-methionine. Orthophosphate + Diphosphate + S-Adenosyl-L-methionine <=> ATP + L-Methionine + H2O (R00177, EC 2.5.1.6). Catalysed by S-adenosylmethionine synthetase: Closa_2732, Closa_3979.
- Acetyl-CoA + Oxaloacetate <=> Citrate. Citrate + CoA <=> Acetyl-CoA + H2O + Oxaloacetate (R00351, EC 2.3.3.1). Catalysed by citrate synthase: Closa_2133, Closa_4225.
- Citrate <=> cis-Aconitate. Citrate <=> cis-Aconitate + H2O (R01325, EC 4.2.1.3). Catalysed by aconitate hydratase: Closa_2134.
- cis-Aconitate <=> Isocitrate. Isocitrate <=> cis-Aconitate + H2O (R01900, EC 4.2.1.3). Catalysed by aconitate hydratase: Closa_2134.
- 2-Dehydropantoate <=> (R)-Pantoate. (R)-Pantoate + NADP+ <=> 2-Dehydropantoate + NADPH + H+ (R02472, EC 1.1.1.169). Catalysed by 2-dehydropantoate 2-reductase: Closa_3049.
- Fe-coproporphyrin III <=> Heme. Fe-coproporphyrin III + 2 S-Adenosyl-L-methionine <=> Heme + 2 CO2 + 2 5'-Deoxyadenosine + 2 L-Methionine (R12002, EC 1.3.98.6). Catalysed by AdoMet-dependent heme synthase: Closa_1794.
- L-Arogenate <=> L-Phenylalanine. L-Arogenate <=> L-Phenylalanine + H2O + CO2 (R00691, EC 4.2.1.51). Catalysed by chorismate mutase / prephenate dehydratase: Closa_0449.
- trans,trans-Farnesyl diphosphate <=> di-trans,poly-cis-Undecaprenyl diphosphate. trans,trans-Farnesyl diphosphate + 8 Isopentenyl diphosphate <=> di-trans,poly-cis-Undecaprenyl diphosphate + 8 Diphosphate (R06447, EC 2.5.1.31). Catalysed by undecaprenyl diphosphate synthase: Closa_0920, Closa_1856.
- Acyl-carrier protein + Malonyl-CoA <=> Malonyl-[acyl-carrier protein]. Malonyl-CoA + Acyl-carrier protein <=> CoA + Malonyl-[acyl-carrier protein] (R01626, EC 2.3.1.39). Catalysed by [acyl-carrier-protein] S-malonyltransferase: Closa_0033.
